Klebsiella_variicola_Metacyc (JunGeng/Microbiota-D3): purine ribonucleosides degradation
Organism: Klebsiella variicola
6 reactions and 4 genes.

reaction | equation | compartment | EC | gene rule | PMID
RXN0-5199: guanosine phosphorylase | guanosine + phosphate <=> guanine + alpha-D-ribose-1-phosphate | system | 2.4.2.15, 2.4.2.1 | WP_002890284.1 or WP_004886539.1 | -
INOPHOSPHOR-RXN: inosine phosphorylase | inosine + phosphate <=> hypoxanthine + alpha-D-ribose-1-phosphate | system | 2.4.2.1 | WP_002890284.1 or WP_004886539.1 | 11337031
ADENPHOSPHOR-RXN: adenosine phosphorylase | adenosine + phosphate <=> adenine + alpha-D-ribose-1-phosphate | system | 2.4.2.1 | WP_002890284.1 or WP_004886539.1 | -
PPENTOMUT-RXN: phosphodeoxyribomutase;alpha-D-ribose 1,5-phosphomutase | alpha-D-ribose-1-phosphate <=> ribose-5-phosphate | system | 5.4.2.7 | WP_016160264.1 | -
ADENODEAMIN-RXN: adenosine deaminase | adenosine + H+ + H2O => ammonium + inosine | system | 3.5.4.4 | WP_012541536.1 | -
XANTHOSINEPHOSPHORY-RXN: xanthosine phosphorylase;purine nucleoside phosphorylase | phosphate + xanthosine => alpha-D-ribose-1-phosphate + xanthine | system | 2.4.2.1 | WP_002890284.1 | 11337031, 12180982